SRR9275250.asm1 (Gibbons-Lab/2021_microbiome_course_data): Fatty Acid Degradation
Organism: an organism or community that the file does not name
3 reactions and 7 genes.
The model file names no subsystems; reactions are grouped by the subsystem or pathway that their identifiers have in BiGG, VMH, KEGG or MetaCyc, so a group may be only a fragment of its pathway.

- H+ + Trans-Hex-2-enoyl-CoA + Nicotinamide adenine dinucleotide - reduced <=> Hexanoyl-CoA (n-C6:0CoA) + Nicotinamide adenine dinucleotide in the cytosol. Acyl-CoA dehydrogenase (hexanoyl-CoA) (EC 1.3.1.44), no gene assigned.
- ATP + Coenzyme A + Tetradecanoate (n-C14:0) => AMP + Diphosphate + Tetradecanoyl-CoA (n-C14:0CoA) in the cytosol. Fatty acid  CoA ligase  tetradecanoate, encoded by k141_13_45 or k141_19_63 or k141_26_2 or k141_26_69 or k141_3_16 or k141_3_21.
- (R)-3-Hydroxybutyryl-CoA + H2O => (R)-3-Hydroxybutanoate + Coenzyme A + H+ in the cytosol. R hydroxy acyl CoA thioesterase  C40, encoded by k141_28_80.